Taurine and hypotaurine metabolism in Gardnerella vaginalis
Subsystem of 2702.333 (emmamglass/bacterialvaginosis_interactions), a genome-scale metabolic model of Gardnerella vaginalis. It holds 3 reactions and 2 genes.
The model file names no subsystems; reactions are grouped by the subsystem or pathway that their identifiers have in BiGG, VMH, KEGG or MetaCyc, so a group may be only a fragment of its pathway.
Identifiers like gva:HMPREF0424_0623 are KEGG genes, often of other species, which seem to stand in for this genome's matching genes.

- Acetate + ATP <=> Acetylphosphate + ADP in the cytosol. Acetate Kinase (Ec:2.7.2.1) (EC 2.7.2.15), encoded by gva:HMPREF0424_0623.
- Phosphate + Acetyl-CoA <=> CoA + Acetylphosphate in the cytosol. Acetyl-Coa:Phosphate Acetyltransferase (EC 2.3.1.8), encoded by gva:HMPREF0424_0624.
- Cysteamine + O2 <=> Hypotaurine + H+ in the cytosol. Cysteamine:oxygen oxidoreductase (EC 1.13.11.19), no gene assigned.